One subsystem of AGORA2 Escherichia coli DEC5A, a genome-scale metabolic model of Escherichia coli DEC5A, version 2.01: 21 reactions and 34 genes.

1. aspartate kinase, irreversible
   L-aspartate + ATP → 4-Phospho-L-aspartate + ADP  (cytosol)
   Genes: 868155.3.4634.peg or 868155.3.4718.peg or 868155.3.5141.peg

2. aspartate-semialdehyde dehydrogenase, EC 1.2.1.11
   L-Aspartate 4-semialdehyde + NADP+ + phosphate ⇌ 4-Phospho-L-aspartate + H+ + NADPH  (cytosol)
   Genes: 868155.3.4087_2.peg

3. choline dehydrogenase, EC 1.1.1.-, 1.1.1.1
   Choline + NAD+ → betaine aldehyde + H+ + NADH  (cytosol)
   Genes: ECDEC5A_RS22400 or (ECDEC5A_RS22305 or ECDEC5A_RS04685 or ECDEC5A_RS16085 or ECDEC5A_RS17640 or ECDEC5A_RS01485 or WP_001418352.1)

4. betaine-aldehyde dehydrogenase, EC 1.2.1.8
   betaine aldehyde + H2O + NAD+ → glycine betaine + 2 H+ + NADH  (cytosol)
   Genes: ECDEC5A_RS22395

5. betaine-aldehyde dehydrogenase, EC 1.2.1.8
   betaine aldehyde + H2O + NADP+ → glycine betaine + 2 H+ + NADPH  (cytosol)
   Genes: ECDEC5A_RS22395

6. homoserine dehydrogenase (NADH), EC 1.1.1.3
   L-homoserine + NAD+ ⇌ L-Aspartate 4-semialdehyde + H+ + NADH  (cytosol)
   Genes: 868155.3.4634_1.peg or 868155.3.5141_1.peg

7. homoserine dehydrogenase (NADPH), EC 1.1.1.3
   L-homoserine + NADP+ ⇌ L-Aspartate 4-semialdehyde + H+ + NADPH  (cytosol)
   Genes: 868155.3.4634.peg or 868155.3.5141.peg

8. homoserine kinase, EC 2.7.1.39
   ATP + L-homoserine → ADP + H+ + O-phosphonato-L-homoserine(2-)  (cytosol)
   Genes: 868155.3.5142_6.peg

9. Threonine Synthase, EC 4.2.3.1
   H2O + O-phosphonato-L-homoserine(2-) → phosphate + L-threonine  (cytosol)
   Genes: 868155.3.5143.peg

10. Threonine aldolase
   L-threonine → Acetaldehyde + Glycine  (cytosol)
   Genes: 868155.3.942.peg

11. glycine-cleavage complex, EC 1.4.4.2
   Glycine + H+ + Lipoylprotein → S-Aminomethyldihydrolipoylprotein + CO2  (cytosol)
   Genes: ECDEC5A_RS08585

12. glycine cleavage complex, EC 2.1.2.10
   S-Aminomethyldihydrolipoylprotein + 5,6,7,8-Tetrahydrofolate → Dihydrolipolprotein + 5,10-Methylenetetrahydrofolate + Ammonium  (cytosol)
   Genes: (ECDEC5A_RS08580 and ECDEC5A_RS08575) or (ECDEC5A_RS10400 or WP_001028618.1)

13. glycine-cleavage complex, EC 1.8.1.4
   Dihydrolipolprotein + NAD+ → H+ + Lipoylprotein + NADH  (cytosol)
   Genes: ECDEC5A_RS23355 or (ECDEC5A_RS08585 and ECDEC5A_RS08580) or (unknown gene and ECDEC5A_RS08580 and unknown gene)

14. Glycine Hydroxymethyltransferase, Reversible, EC 2.1.2.1
   L-serine + 5,6,7,8-Tetrahydrofolate ⇌ Glycine + H2O + 5,10-Methylenetetrahydrofolate  (cytosol)
   Genes: 868155.3.3072.peg

15. glycine C-acetyltransferase, EC 2.3.1.29
   Acetyl-CoA + Glycine ⇌ L-2-amino-3-oxobutanoic acid + CoA  (cytosol)
   Genes: 868155.3.3657_5.peg or 868155.3.785_4.peg

16. L-threonine dehydrogenase, EC 1.1.1.103
   NAD+ + L-threonine → L-2-amino-3-oxobutanoic acid + H+ + NADH  (cytosol)
   Genes: 868155.3.784.peg

17. L-Threonine Deaminase, EC 4.3.1.19
   L-threonine → 2-Oxobutanoate + Ammonium  (cytosol)
   Genes: 868155.3.3792_2.peg or 868155.3.4456_3.peg

18. O-carbamoyl-L-serine ammonia-lyase (decarboxylating; pyruvate-forming)
   H2O + H+ + O-Carbamoyl-L-serine ⇌ CO2 + 2 Ammonium + Pyruvate  (cytosol)
   Genes: WP_000626399.1

19. Phosphoserine Transaminase, EC 2.6.1.52
   3-phosphonatooxypyruvate(3-) + L-glutamate → 2-Oxoglutarate + O-Phospho-L-serine  (cytosol)
   Genes: 868155.3.980_2.peg

20. Phosphoserine Phosphatase (L-Serine), EC 3.1.3.3
   H2O + O-Phospho-L-serine → phosphate + L-serine  (cytosol)
   Genes: 868155.3.5124_4.peg

21. d_Serine deaminase, EC 4.3.1.18
   D-serine → Ammonium + Pyruvate  (cytosol)
   Genes: ECDEC5A_RS10985 or WP_000426438.1

Genes: 868155.3.4087_2.peg, 868155.3.4634.peg, 868155.3.4718.peg, 868155.3.5141.peg, ECDEC5A_RS22395, ECDEC5A_RS22400, ECDEC5A_RS22305, ECDEC5A_RS04685, ECDEC5A_RS16085, ECDEC5A_RS17640, ECDEC5A_RS01485, WP_001418352.1, ECDEC5A_RS08585, ECDEC5A_RS08580, ECDEC5A_RS08575, ECDEC5A_RS10400, WP_001028618.1, ECDEC5A_RS23355, 868155.3.3072.peg, 868155.3.3657_5.peg, 868155.3.785_4.peg, 868155.3.4634_1.peg, 868155.3.5141_1.peg, 868155.3.5142_6.peg, WP_000626399.1, 868155.3.980_2.peg, 868155.3.5124_4.peg, ECDEC5A_RS10985, WP_000426438.1, 868155.3.942.peg, 868155.3.784.peg, 868155.3.3792_2.peg, 868155.3.4456_3.peg, 868155.3.5143.peg

Subsystem: Glycine, serine, alanine, and threonine metabolism